De Novo Triacylglycerol Biosynthesis TG(18:1(11Z)/18:1(11Z)/20:5(5Z,8Z,11Z,14Z,17Z)) (SMP0021828, PW022703)

Organism: Homo sapiens
Category: Metabolite Pathway / Metabolic

Description:
A triglyceride (TG, triacylglycerol, TAG, or triacylglyceride) is an ester derived from glycerol and three fatty acids. Triglycerides are the main constituents of body fat in humans and other animals, as well as vegetable fat. They are also present in the blood to enable the bidirectional transference of adipose fat and blood glucose from the liver, and are a major component of human skin oils. (Wikipedia) De novo biosynthesis of triglycerides is also known as the phosphatidic acid pathway, and it is mainly associated with the liver and adipose tissue. All membrane-localized enzymes are coloured dark green in the image. First, dihydroxyacetone phosphate (or glycerone phosphate) from glycolysis is used by the cytosolic enzyme glycerol-3-phosphate dehydrogenase [NAD(+)] to synthesize sn-glycerol 3-phosphate. Second, the mitochondrial outer membrane enzyme glycerol-3-phosphate acyltransferase esterifies an acyl-group to the sn-1 position of sn-glycerol 3-phosphate to form 1-acyl-sn-glycerol 3-phosphate (lysophosphatidic acid or LPA). The next three steps are localized to the endoplasmic reticulum membrane. The enzyme 1-acyl-sn-glycerol-3-phosphate acyltransferase converts LPA into phosphatidic acid (1,2-diacyl-sn-glycerol 3-phosphate) by esterifying an acyl-group to the sn-2 position of the glycerol backbone. Next, magnesium-dependent phosphatidate phosphatase catalyzes the conversion of phosphatidic acid into diacylglycerol. Last, the enzyme diacylglycerol O-acyltransferase synthesizes triacylglycerol from diacylglycerol and a fatty acyl-CoA.

Proteins:
Glycerol-3-phosphate acyltransferase 1, mitochondrial (GPAM, Q9HCL2); Glycerol-3-phosphate dehydrogenase [NAD(+)], cytoplasmic (GPD1, P21695); 1-acyl-sn-glycerol-3-phosphate acyltransferase alpha (AGPAT1, Q99943); Diacylglycerol O-acyltransferase 1 (DGAT1, O75907); Phosphatidate phosphatase LPIN1 (LPIN1, Q14693)

Metabolites:
Coenzyme A; DG(18:1(11Z)/18:1(11Z)/0:0); Dihydroxyacetone phosphate; Eicosapentaenoyl-CoA; Glycerol 3-phosphate; Hydrogen Ion; LPA(18:1(11Z)/0:0); NAD; NADH; PA(18:1(11Z)/18:1(11Z)); Phosphate; TG(18:1(11Z)/18:1(11Z)/20:5(5Z,8Z,11Z,14Z,17Z)); Water; cis-Vaccenoyl-CoA

Reactions:
1. NADH + Dihydroxyacetone phosphate + Hydrogen Ion => NAD + Glycerol 3-phosphate; catalysed by Glycerol-3-phosphate dehydrogenase [NAD(+)], cytoplasmic (GPD1)
2. Glycerol 3-phosphate + cis-Vaccenoyl-CoA => Coenzyme A + LPA(18:1(11Z)/0:0); catalysed by Glycerol-3-phosphate acyltransferase 1, mitochondrial (GPAM)
3. LPA(18:1(11Z)/0:0) + cis-Vaccenoyl-CoA => Coenzyme A + PA(18:1(11Z)/18:1(11Z)); catalysed by 1-acyl-sn-glycerol-3-phosphate acyltransferase alpha (AGPAT1)
4. Water + PA(18:1(11Z)/18:1(11Z)) => Phosphate + DG(18:1(11Z)/18:1(11Z)/0:0); catalysed by Phosphatidate phosphatase LPIN1 (LPIN1)
5. Eicosapentaenoyl-CoA + DG(18:1(11Z)/18:1(11Z)/0:0) => Coenzyme A + TG(18:1(11Z)/18:1(11Z)/20:5(5Z,8Z,11Z,14Z,17Z)); catalysed by Diacylglycerol O-acyltransferase 1 (DGAT1)

Linked pathways:
Glycolysis via Dihydroxyacetone phosphate

References:
PMID 18238778, PMID 21873652, PMID 16214399, PMID 8944226, PMID 24549054, PMID 7772607, PMID 14702039, PMID 17974005